Organism: Yersinia pseudotuberculosis IP 32953
Category: Metabolite Pathway / Metabolic
Propagated by homology from SMP0000996

Summary
Leucine biosynthesis involves a five-step conversion process starting with a 3-methyl-2-oxovaleric acid interacting with acetyl-CoA and a water molecule through a 2-isopropylmalate synthase resulting in Coenzyme A, hydrogen Ion and 2-isopropylmalic acid. The latter compound reacts with isopropylmalate isomerase which dehydrates the compound resulting in a Isopropylmaleate. This compound reacts with water through a isopropylmalate isomerase resulting in 3-isopropylmalate. This compound interacts with a NAD-driven D-malate / 3-isopropylmalate dehydrogenase results in 2-isopropyl-3-oxosuccinate. This compound interacts spontaneously with hydrogen resulting in the release of carbon dioxide and ketoleucine. Ketoleucine interacts in a reversible reaction with L-glutamic acid through a branched-chain amino-acid aminotransferase resulting in Oxoglutaric acid and L-leucine. 2-isopropylmalate synthase and terminal transaminase TyrB can both be suppressed by leucine. 2-keto-isovalerate and tyrosine can both inhibit the TyrB, which lead to absence of IlvE activity. Without IlvE activity, 2-ketoisocaproate could not convert to leucine since branched-chain amino-acid aminotransferase (IlvE) is the only enzyme to facilitate the reaction.

Pathway: Secondary Metabolites: Leucine Biosynthesis (SMP0466120)